A KEGG organism pathway
Organism: Bifidobacterium breve S27 (Prokaryotes > Bacteria > Actinomycetota > Bifidobacterium) (part 3 of 4)
The steps and any description are KEGG's general ones. This genome's genes are matched to them by orthology.

[Reaction sequence 43 (genes listed for only part of it)]
4. 4-Amino-5-hydroxymethyl-2-methylpyrimidine diphosphate + 4-Methyl-5-(2-phosphooxyethyl)thiazole <=> Thiamin monophosphate. Reaction R03223. No gene is listed for this step.

[Reaction sequence 44 (genes listed for only part of it)]
1. Decaprenol phosphate + UDP-N-acetyl-D-glucosamine <=> GlcNAc-pyrophosphoryldecaprenol. UDP-N-acetyl-D-glucosamine + Decaprenol phosphate <=> UMP + GlcNAc-pyrophosphoryldecaprenol (R12075, EC 2.7.8.35). Catalysed by UDP-GlcNAc:undecaprenyl-phosphate/decaprenyl-phosphate GlcNAc-1-phosphate transferase: rfe (BS27_1496).
2. GlcNAc-pyrophosphoryldecaprenol + dTDP-L-rhamnose <=> Rhamnosyl-N-acetyl-glucosaminyl-decaprenyl diphosphate. Reaction R12077. No gene is listed for this step.
3. Rhamnosyl-N-acetyl-glucosaminyl-decaprenyl diphosphate + UDP-alpha-D-galactofuranose <=> Glycolipid 3. UDP-alpha-D-galactofuranose + Rhamnosyl-N-acetyl-glucosaminyl-decaprenyl diphosphate <=> UDP + Glycolipid 3 (R12078, EC 2.4.1.287). Catalysed by rhamnopyranosyl-N-acetylglucosaminyl-diphospho-decaprenol beta-1,3/1,4-galactofuranosyltransferase: BS27_1346.
4. Glycolipid 3 <=> Glycolipid 4. UDP-alpha-D-galactofuranose + Glycolipid 3 <=> UDP + Glycolipid 4 (R12079, EC 2.4.1.287). Catalysed by rhamnopyranosyl-N-acetylglucosaminyl-diphospho-decaprenol beta-1,3/1,4-galactofuranosyltransferase: BS27_1346.
5. Glycolipid 4 <=> Glycolipid 5. Reaction R12080. No gene is listed for this step.

[Further reactions]
Propanoyl-CoA <=> (S)-Methylmalonyl-CoA. ATP + Propanoyl-CoA + HCO3- <=> ADP + Orthophosphate + (S)-Methylmalonyl-CoA (R01859, EC 6.4.1.3). Catalysed by propionyl-CoA carboxylase beta subunit: accD (BS27_1713); acetyl-CoA/propionyl-CoA/long-chain acyl-CoA carboxylase, biotin carboxylase, biotin carboxyl carrier protein: accC.
Acetaldehyde <=> Acetyl-CoA. Acetaldehyde + CoA + NAD+ <=> Acetyl-CoA + NADH + H+ (R00228, EC 1.2.1.10). Catalysed by acetaldehyde dehydrogenase / alcohol dehydrogenase: adh2 (BS27_1626).
Phosphoenolpyruvate <=> Oxaloacetate. Orthophosphate + Oxaloacetate <=> H2O + Phosphoenolpyruvate + CO2 (R00345, EC 4.1.1.31). Catalysed by phosphoenolpyruvate carboxylase: ppc (BS27_0061).
2-Oxoglutarate <=> L-Glutamate. L-Glutamate + NADP+ + H2O <=> 2-Oxoglutarate + Ammonia + NADPH + H+ (R00248, EC 1.4.1.13, 1.4.1.4). Catalysed by glutamate dehydrogenase (NADP+): gdhA (BS27_0013); glutamate synthase (NADPH) large chain: gltB (BS27_0946); glutamate synthase (NADPH) small chain: gltD (BS27_0947).
5'-Methylthioadenosine <=> 5-Methylthio-D-ribose. 5'-Methylthioadenosine + H2O <=> Adenine + 5-Methylthio-D-ribose (R01401, EC 3.2.2.9). Catalysed by adenosylhomocysteine nucleosidase: pfs.
5'-Methylthioadenosine <=> S-Methyl-5-thio-D-ribose 1-phosphate. 5'-Methylthioadenosine + Orthophosphate <=> Adenine + S-Methyl-5-thio-D-ribose 1-phosphate (R01402, EC 2.4.2.28). Catalysed by purine-nucleoside/S-methyl-5'-thioadenosine phosphorylase / adenosine deaminase: BS27_1694.
D-Glycerate <=> 2-Phospho-D-glycerate. D-Glycerate + ATP <=> 2-Phospho-D-glycerate + ADP (R08572, EC 2.7.1.165). Catalysed by glycerate 2-kinase: glxK (BS27_1249).
L-Glutamate <=> L-Glutamyl-tRNA(Glu). tRNA(Glu) + L-Glutamate + ATP <=> L-Glutamyl-tRNA(Glu) + Diphosphate + AMP (R05578, EC 6.1.1.17). Catalysed by glutamyl-tRNA synthetase: gltX1 (BS27_0204).
2-Phosphoglycolate <=> Glycolate. 2-Phosphoglycolate + H2O <=> Glycolate + Orthophosphate (R01334, EC 3.1.3.18). Catalysed by phosphoglycolate phosphatase: BS27_1033, gph (BS27_1449).
Glycine <=> Ammonia. Glycine + Tetrahydrofolate + NAD+ <=> 5,10-Methylenetetrahydrofolate + Ammonia + CO2 + NADH + H+ (R01221, EC 1.4.1.27). Catalysed by dihydrolipoyl dehydrogenase: pdhD; glycine cleavage system H protein: gcvH (BS27_0472).
3-Ketoglutaryl-[acp] methyl ester <=> 3-Hydroxyglutaryl-[acp] methyl ester. 3-Ketoglutaryl-[acp] methyl ester + NADPH + H+ <=> 3-Hydroxyglutaryl-[acp] methyl ester + NADP+ (R10116, EC 1.1.1.100). Catalysed by 3-oxoacyl-[acyl-carrier protein] reductase: fabG.
3-Ketopimeloyl-[acp] methyl ester <=> 3-Hydroxypimeloyl-[acp] methyl ester. 3-Ketopimeloyl-[acp] methyl ester + NADPH + H+ <=> 3-Hydroxypimeloyl-[acp] methyl ester + NADP+ (R10120, EC 1.1.1.100). Catalysed by 3-oxoacyl-[acyl-carrier protein] reductase: fabG.
Guanosine <=> alpha-D-Ribose 1-phosphate. Guanosine + Orthophosphate <=> Guanine + alpha-D-Ribose 1-phosphate (R02147, EC 2.4.2.1). Catalysed by purine-nucleoside/S-methyl-5'-thioadenosine phosphorylase / adenosine deaminase: BS27_1694.
Riboflavin <=> FMN. ATP + Riboflavin <=> ADP + FMN (R00549, EC 2.7.1.26). Catalysed by riboflavin kinase / FMN adenylyltransferase: ribF (BS27_1585).
FMN <=> FAD. ATP + FMN <=> Diphosphate + FAD (R00161, EC 2.7.7.2). Catalysed by riboflavin kinase / FMN adenylyltransferase: ribF.
1-Deoxy-D-xylulose 5-phosphate + Iminoglycine + Thiocarboxy-[sulfur-carrier protein] <=> 2-[(2R,5Z)-2-Carboxy-4-methylthiazol-5(2H)-ylidene]ethyl phosphate. 1-Deoxy-D-xylulose 5-phosphate + Iminoglycine + Thiocarboxy-[sulfur-carrier protein] <=> 2-[(2R,5Z)-2-Carboxy-4-methylthiazol-5(2H)-ylidene]ethyl phosphate + Sulfur-carrier protein + 2 H2O (R10247, EC 2.8.1.10). Catalysed by thiazole synthase: thiG (BS27_0698).
Aminoimidazole ribotide <=> 4-Amino-2-methyl-5-(phosphooxymethyl)pyrimidine. Aminoimidazole ribotide + S-Adenosyl-L-methionine <=> 4-Amino-2-methyl-5-(phosphooxymethyl)pyrimidine + 5'-Deoxyadenosine + L-Methionine + Formate + CO (R03472, EC 4.1.99.17). Catalysed by phosphomethylpyrimidine synthase: thiE_thiC (BS27_1331).
1,4-Dihydroxy-2-naphthoate + all-trans-Polyprenyl diphosphate <=> Demethylmenaquinol. all-trans-Polyprenyl diphosphate + 1,4-Dihydroxy-2-naphthoate <=> Demethylmenaquinol + Diphosphate + CO2 (R10757, EC 2.5.1.74). Catalysed by 1,4-dihydroxy-2-naphthoate polyprenyltransferase: menA (BS27_1557).
Xylitol <=> D-Xylulose. Xylitol + NAD+ <=> D-Xylulose + NADH + H+ (R01896, EC 1.1.1.9). Catalysed by D-xylulose reductase: BS27_1628.
D-Xylulose <=> D-Xylulose 5-phosphate. ATP + D-Xylulose <=> ADP + D-Xylulose 5-phosphate (R01639, EC 2.7.1.17). Catalysed by xylulokinase: BS27_1787.
(Z)-But-2-ene-1,2,3-tricarboxylate <=> (2S,3R)-3-Hydroxybutane-1,2,3-tricarboxylate. (2S,3R)-3-Hydroxybutane-1,2,3-tricarboxylate <=> (Z)-But-2-ene-1,2,3-tricarboxylate + H2O (R04425, EC 4.2.1.99). Catalysed by aconitate hydratase A / 2-methylisocitrate dehydratase: acn.
L-Leucine <=> 4-Methyl-2-oxopentanoate. L-Leucine + 2-Oxoglutarate <=> 4-Methyl-2-oxopentanoate + L-Glutamate (R01090, EC 2.6.1.42). Catalysed by branched-chain amino acid aminotransferase: ilvE.
Oxaloacetate <=> L-Aspartate. L-Aspartate + 2-Oxoglutarate <=> Oxaloacetate + L-Glutamate (R00355, EC 2.6.1.1). Catalysed by aspartate aminotransferase: aspC; aspartate aminotransferase: BS27_0990.
Pyruvate <=> L-Alanine. L-Alanine + 2-Oxoglutarate <=> Pyruvate + L-Glutamate (R00258, EC 2.6.1.2). Catalysed by alanine-synthesizing transaminase: BS27_1001.
Indoleglycerol phosphate <=> Indole. Indoleglycerol phosphate <=> Indole + D-Glyceraldehyde 3-phosphate (R02340, EC 4.2.1.20). Catalysed by tryptophan synthase alpha chain: trpA (BS27_1046); tryptophan synthase beta chain: trpBC (BS27_1047).
5,10-Methylenetetrahydrofolate <=> 5-Methyltetrahydrofolate. 5-Methyltetrahydrofolate + NAD+ <=> 5,10-Methylenetetrahydrofolate + NADH + H+ (R07168, EC 1.5.1.54). Catalysed by methylenetetrahydrofolate reductase (NADH): metF (BS27_0969).
2-Oxo-3-hydroxy-4-phosphobutanoate <=> O-Phospho-4-hydroxy-L-threonine. O-Phospho-4-hydroxy-L-threonine + 2-Oxoglutarate <=> 2-Oxo-3-hydroxy-4-phosphobutanoate + L-Glutamate (R05085, EC 2.6.1.52). Catalysed by phosphoserine aminotransferase: serC.
Adenosine <=> Inosine. Adenosine + H2O <=> Inosine + Ammonia (R01560, EC 3.5.4.4). Catalysed by purine-nucleoside/S-methyl-5'-thioadenosine phosphorylase / adenosine deaminase: BS27_1694.
Inosine <=> Hypoxanthine. Inosine + Orthophosphate <=> Hypoxanthine + alpha-D-Ribose 1-phosphate (R01863, EC 2.4.2.1). Catalysed by purine-nucleoside/S-methyl-5'-thioadenosine phosphorylase / adenosine deaminase: BS27_1694.
Thiamine <=> Thiamin diphosphate. ATP + Thiamine <=> AMP + Thiamin diphosphate (R00619, EC 2.7.6.2). Catalysed by thiamine pyrophosphokinase: BS27_1254.
2-trans,6-trans-Farnesal <=> Farnesoic acid. 2-trans,6-trans-Farnesal + NAD+ + H2O <=> Farnesoic acid + NADH + H+ (R08146, EC 1.2.1.3). Catalysed by aldehyde dehydrogenase (NAD+): aldH (BS27_0577).
L-Threonine <=> 2-Oxobutanoate. L-Threonine <=> 2-Oxobutanoate + Ammonia (R00996, EC 4.3.1.19). Catalysed by threonine dehydratase: tdcB (BS27_1847).
Ammonia <=> L-Glutamine. ATP + L-Glutamate + Ammonia <=> ADP + Orthophosphate + L-Glutamine (R00253, EC 6.3.1.2). Catalysed by glutamine synthetase: glnA1 (BS27_0672), glnA2 (BS27_1301).
Very-long-chain acyl-CoA <=> Very-long-chain alpha-carboxyacyl-CoA. ATP + Very-long-chain acyl-CoA + HCO3- <=> ADP + Orthophosphate + Very-long-chain alpha-carboxyacyl-CoA (R13256, EC 6.4.1.-). Catalysed by acetyl-CoA/propionyl-CoA/long-chain acyl-CoA carboxylase, biotin carboxylase, biotin carboxyl carrier protein: accC.
Chorismate <=> Anthranilate. Chorismate + Ammonia <=> Anthranilate + Pyruvate + H2O (R00985, EC 4.1.3.27). Catalysed by anthranilate synthase component I: trpE (BS27_1073).
Chorismate <=> Anthranilate. Chorismate + L-Glutamine <=> Anthranilate + Pyruvate + L-Glutamate (R00986, EC 4.1.3.27). Catalysed by anthranilate synthase component I: trpE.
Anthranilate <=> N-(5-Phospho-D-ribosyl)anthranilate. N-(5-Phospho-D-ribosyl)anthranilate + Diphosphate <=> Anthranilate + 5-Phospho-alpha-D-ribose 1-diphosphate (R01073, EC 2.4.2.18). Catalysed by anthranilate phosphoribosyltransferase: trpD (BS27_1199).
N-(5-Phospho-D-ribosyl)anthranilate <=> 1-(2-Carboxyphenylamino)-1-deoxy-D-ribulose 5-phosphate (R03509, EC 5.3.1.24). Catalysed by phosphoribosylanthranilate isomerase: trpF (BS27_1452); phosphoribosyl isomerase A: hisA.
Indoleglycerol phosphate <=> L-Tryptophan. L-Serine + Indoleglycerol phosphate <=> L-Tryptophan + D-Glyceraldehyde 3-phosphate + H2O (R02722, EC 4.2.1.20). Catalysed by tryptophan synthase alpha chain: trpA; tryptophan synthase beta chain: trpBC.
O-Phospho-L-homoserine <=> L-Threonine. O-Phospho-L-homoserine + H2O <=> L-Threonine + Orthophosphate (R01466, EC 4.2.3.1). Catalysed by threonine synthase: thrC (BS27_0722).
Ascorbate <=> L-Ascorbate 6-phosphate. Protein N(pi)-phospho-L-histidine + Ascorbate <=> Protein histidine + L-Ascorbate 6-phosphate (R07671, EC 2.7.1.194). Catalysed by ascorbate PTS system EIIA or EIIAB component: BS27_1884; ascorbate PTS system EIIB component: BS27_1883; ascorbate PTS system EIIC component: BS27_1882.
L-Serine <=> Pyruvate. L-Serine <=> Pyruvate + Ammonia (R00220, EC 4.3.1.17, 4.3.1.19). Catalysed by L-serine dehydratase: sdaA (BS27_0738); threonine dehydratase: tdcB.
3-Aminopropanal <=> beta-Alanine. 3-Aminopropanal + NAD+ + H2O <=> beta-Alanine + NADH + H+ (R00904, EC 1.2.1.3). Catalysed by aldehyde dehydrogenase (NAD+): aldH.
L-Glutamate + L-Cysteine <=> gamma-L-Glutamyl-L-cysteine. ATP + L-Glutamate + L-Cysteine <=> ADP + Orthophosphate + gamma-L-Glutamyl-L-cysteine (R00894, EC 6.3.2.2). Catalysed by glutamate---cysteine ligase: gshA (BS27_1468).
1D-myo-Inositol 3-phosphate <=> myo-Inositol. 1D-myo-Inositol 3-phosphate + H2O <=> myo-Inositol + Orthophosphate (R01187, EC 3.1.3.25). Catalysed by myo-inositol-1(or 4)-monophosphatase: BS27_1400.
N4-Acetylaminobutanal <=> 4-Acetamidobutanoate. N4-Acetylaminobutanal + NAD+ + H2O <=> 4-Acetamidobutanoate + NADH + H+ (R05050, EC 1.2.1.3). Catalysed by aldehyde dehydrogenase (NAD+): aldH.
D-arabino-Hex-3-ulose 6-phosphate <=> D-Fructose 6-phosphate (R05339, EC 5.3.1.27). Catalysed by 6-phospho-3-hexuloisomerase: BS27_1782.
Dihydrolipoylprotein <=> Lipoylprotein. Dihydrolipoylprotein + NAD+ <=> Lipoylprotein + NADH + H+ (R03815, EC 1.8.1.4). Catalysed by dihydrolipoyl dehydrogenase: pdhD.
1-Acyl-sn-glycerol 3-phosphate <=> Phosphatidate. Phosphatidate + CoA <=> 1-Acyl-sn-glycerol 3-phosphate + Acyl-CoA (R02241, EC 2.3.1.51). Catalysed by 1-acyl-sn-glycerol-3-phosphate acyltransferase: plsC2 (BS27_1195).
2,5-Dioxopentanoate <=> 2-Oxoglutarate. 2,5-Dioxopentanoate + NADP+ + H2O <=> 2-Oxoglutarate + NADPH + H+ (R00264, EC 1.2.1.3). Catalysed by aldehyde dehydrogenase (NAD+): aldH.
(S)-1-Pyrroline-5-carboxylate <=> L-Proline. L-Proline + NAD+ <=> (S)-1-Pyrroline-5-carboxylate + NADH + H+ (R01248, EC 1.5.1.2). Catalysed by pyrroline-5-carboxylate reductase: proC.
Phosphatidate <=> CDP-diacylglycerol. CTP + Phosphatidate <=> Diphosphate + CDP-diacylglycerol (R01799, EC 2.7.7.41). Catalysed by phosphatidate cytidylyltransferase: cdsA (BS27_1078).
L-Arogenate <=> L-Phenylalanine. L-Arogenate <=> L-Phenylalanine + H2O + CO2 (R00691, EC 4.2.1.51). Catalysed by chorismate mutase / prephenate dehydratase: pheA.
UDP-alpha-D-galactose <=> UDP-alpha-D-galactofuranose (R00505, EC 5.4.99.9). Catalysed by UDP-galactopyranose mutase: gif (BS27_1781).
Hexadecanoic acid <=> Palmitoyl-CoA. ATP + Hexadecanoic acid + CoA <=> AMP + Palmitoyl-CoA + Diphosphate (R01280, EC 6.2.1.3). Catalysed by long-chain-fatty-acid---CoA ligase: fadD1 (BS27_0416), fadD2 (BS27_0928), fadD3 (BS27_1084), BS27_1475.
D-Ribose 5-phosphate <=> 5-Phospho-alpha-D-ribose 1-diphosphate. ATP + D-Ribose 5-phosphate <=> AMP + 5-Phospho-alpha-D-ribose 1-diphosphate (R01049, EC 2.7.6.1). Catalysed by ribose-phosphate pyrophosphokinase: prsA (BS27_0260), prsA (BS27_0783).
D-Ribose 5-phosphate + D-Glyceraldehyde 3-phosphate + L-Glutamine <=> Pyridoxal phosphate. D-Ribose 5-phosphate + D-Glyceraldehyde 3-phosphate + L-Glutamine <=> Pyridoxal phosphate + L-Glutamate + 3 H2O + Orthophosphate (R10089, EC 4.3.3.6). Catalysed by pyridoxal 5'-phosphate synthase pdxS subunit: BS27_0538; pyridoxal 5'-phosphate synthase pdxT subunit: BS27_0539.
2-Oxoadipate <=> Glutaryl-CoA. 2-Oxoadipate + CoA + NAD+ <=> Glutaryl-CoA + CO2 + NADH + H+ (R01933, EC 1.2.1.-). Catalysed by dihydrolipoyl dehydrogenase: pdhD.
Malonyl-[acyl-carrier protein] + Hexadecanoyl-[acp] <=> 3-Oxostearoyl-[acp]. Hexadecanoyl-[acp] + Malonyl-[acyl-carrier protein] <=> 3-Oxostearoyl-[acp] + Acyl-carrier protein + CO2 (R07762, EC 2.3.1.-). Catalysed by fatty acid synthase, bacteria type: fas.
3-Oxostearoyl-[acp] <=> (3R)-3-Hydroxyoctadecanoyl-[acyl-carrier protein]. 3-Oxostearoyl-[acp] + NADPH + H+ <=> (3R)-3-Hydroxyoctadecanoyl-[acyl-carrier protein] + NADP+ (R07763, EC 1.1.1.100, 2.3.1.-). Catalysed by 3-oxoacyl-[acyl-carrier protein] reductase: fabG; fatty acid synthase, bacteria type: fas.
(3R)-3-Hydroxyoctadecanoyl-[acyl-carrier protein] <=> (2E)-Octadecenoyl-[acp]. (3R)-3-Hydroxyoctadecanoyl-[acyl-carrier protein] <=> (2E)-Octadecenoyl-[acp] + H2O (R07764, EC 2.3.1.-). Catalysed by fatty acid synthase, bacteria type: fas.
(2E)-Octadecenoyl-[acp] <=> Octadecanoyl-[acyl-carrier protein]. (2E)-Octadecenoyl-[acp] + NADH + H+ <=> Octadecanoyl-[acyl-carrier protein] + NAD+ (R07765, EC 2.3.1.-). Catalysed by fatty acid synthase, bacteria type: fas.
Octanoic acid <=> [Lipoyl-carrier protein E2]-N6-octanoyl-L-lysine. ATP + Octanoic acid + Lipoyl-carrier protein E2 <=> [Lipoyl-carrier protein E2]-N6-octanoyl-L-lysine + AMP + Diphosphate (R12429, EC 6.3.1.20). Catalysed by lipoate---protein ligase: lplA (BS27_0476).
CoA <=> Acyl-carrier protein. CoA + Apo-[acyl-carrier protein] <=> Adenosine 3',5'-bisphosphate + Acyl-carrier protein (R01625, EC 2.7.8.7). Catalysed by holo-[acyl-carrier protein] synthase: BS27_0350.
Hexadecanoyl-[acp] <=> Palmitoyl-CoA. Hexadecanoyl-[acp] + CoA <=> Palmitoyl-CoA + Acyl-carrier protein (R10700, EC 2.3.1.-). Catalysed by fatty acid synthase, bacteria type: fas.
Propanoyl-CoA <=> Propanoyl phosphate. Propanoyl-CoA + Orthophosphate <=> Propanoyl phosphate + CoA (R00921, EC 2.3.1.8). Catalysed by phosphate acetyltransferase: pta.
Fumarate <=> L-Aspartate. L-Aspartate <=> Fumarate + Ammonia (R00490, EC 4.3.1.1). Catalysed by aspartate ammonia-lyase: ansB (BS27_0336).
L-Glutamate <=> L-Glutamine. L-Glutamine + H2O <=> L-Glutamate + Ammonia (R00256, EC 6.3.5.5). Catalysed by carbamoyl-phosphate synthase large subunit: carB; carbamoyl-phosphate synthase small subunit: carA.
L-Glutamate <=> D-Glutamate (R00260, EC 5.1.1.3). Catalysed by glutamate racemase: murI (BS27_0647).
2-Oxoglutarate <=> L-Glutamate. 2 L-Glutamate + NADP+ <=> L-Glutamine + 2-Oxoglutarate + NADPH + H+ (R00114, EC 1.4.1.13). Catalysed by glutamate synthase (NADPH) large chain: gltB; glutamate synthase (NADPH) small chain: gltD.
(4R)-4-Hydroxy-2-oxoglutarate <=> L-erythro-4-Hydroxyglutamate. L-erythro-4-Hydroxyglutamate + 2-Oxoglutarate <=> (4R)-4-Hydroxy-2-oxoglutarate + L-Glutamate (R05052, EC 2.6.1.1). Catalysed by aspartate aminotransferase: aspC; aspartate aminotransferase: BS27_0990.
Pyridoxine <=> Pyridoxine phosphate. ATP + Pyridoxine <=> ADP + Pyridoxine phosphate (R01909, EC 2.7.1.35). Catalysed by pyridoxine kinase: BS27_0816.
Glycine <=> L-Threonine. L-Threonine <=> Glycine + Acetaldehyde (R00751, EC 4.1.2.48). Catalysed by threonine aldolase: BS27_0593.
Acetaldehyde <=> Acetate. Acetaldehyde + NAD+ + H2O <=> Acetate + NADH + H+ (R00710, EC 1.2.1.3). Catalysed by aldehyde dehydrogenase (NAD+): aldH.
Acetyl phosphate <=> Acetate. Acetyl phosphate + H2O <=> Acetate + Orthophosphate (R00317, EC 3.6.1.7). Catalysed by acylphosphatase: acyP (BS27_1309).
Pyruvate <=> Acetyl-CoA. Pyruvate + CoA + NAD+ <=> Acetyl-CoA + CO2 + NADH + H+ (R00209, EC 1.2.1.104). Catalysed by dihydrolipoyl dehydrogenase: pdhD.
Pyruvate <=> Acetyl-CoA. Acetyl-CoA + Formate <=> CoA + Pyruvate (R00212, EC 2.3.1.54). Catalysed by formate C-acetyltransferase: pfl (BS27_0796).
Pyruvate <=> (S)-Lactate. (S)-Lactate + NAD+ <=> Pyruvate + NADH + H+ (R00703, EC 1.1.1.27). Catalysed by L-lactate dehydrogenase: ldh1 (BS27_0999), ldh2 (BS27_1296).
Pyruvate <=> L-Cysteine. L-Cysteine + H2O <=> Hydrogen sulfide + Pyruvate + Ammonia (R00782, EC 4.4.1.13). Catalysed by cysteine-S-conjugate beta-lyase: metC1; cysteine-S-conjugate beta-lyase: metC2.
L-Cystine <=> Thiocysteine. L-Cystine + H2O <=> Pyruvate + Ammonia + Thiocysteine (R02408, EC 4.4.1.13). Catalysed by cysteine-S-conjugate beta-lyase: metC1; cysteine-S-conjugate beta-lyase: metC2.
L-Cysteate <=> 3-Sulfopyruvate. L-Cysteate + 2-Oxoglutarate <=> 3-Sulfopyruvate + L-Glutamate (R02433, EC 2.6.1.1). Catalysed by aspartate aminotransferase: aspC; aspartate aminotransferase: BS27_0990.
D-Alanine <=> D-Alanyl-D-alanine. ATP + 2 D-Alanine <=> ADP + Orthophosphate + D-Alanyl-D-alanine (R01150, EC 6.3.2.4). Catalysed by D-alanine-D-alanine ligase: ddlA (BS27_0329).
3-Sulfinylpyruvate <=> 3-Sulfino-L-alanine. 3-Sulfino-L-alanine + 2-Oxoglutarate <=> 3-Sulfinylpyruvate + L-Glutamate (R02619, EC 2.6.1.1). Catalysed by aspartate aminotransferase: aspC; aspartate aminotransferase: BS27_0990.
L-Cysteine + [Enzyme]-cysteine <=> [Enzyme]-S-sulfanylcysteine. [Enzyme]-cysteine + L-Cysteine <=> [Enzyme]-S-sulfanylcysteine + L-Alanine (R07460, EC 2.8.1.7). Catalysed by cysteine desulfurase: iscS (BS27_1240).
Mercaptopyruvate <=> L-Cysteine. L-Cysteine + 2-Oxoglutarate <=> Mercaptopyruvate + Glutamate (R00896, EC 2.6.1.1). Catalysed by aspartate aminotransferase: aspC; aspartate aminotransferase: BS27_0990.
Phosphoenolpyruvate <=> Pyruvate. Nucleoside triphosphate + Pyruvate <=> NDP + Phosphoenolpyruvate (R02320, EC 2.7.1.40). Catalysed by pyruvate kinase: pyk.
Oxaloacetate <=> L-Aspartate. L-Aspartate + H2O + Oxygen <=> Oxaloacetate + Ammonia + Hydrogen peroxide (R00357, EC 1.4.3.16). Catalysed by L-aspartate oxidase: nadB.
2-Oxoglutarate <=> Succinyl-CoA. 2-Oxoglutarate + CoA + NAD+ <=> Succinyl-CoA + CO2 + NADH + H+ (R08549, EC 1.2.1.105). Catalysed by dihydrolipoyl dehydrogenase: pdhD.
(S)-Methylmalonate semialdehyde <=> Methylmalonate. (S)-Methylmalonate semialdehyde + NAD+ + H2O <=> Methylmalonate + NADH + H+ (R03869, EC 1.2.1.3). Catalysed by aldehyde dehydrogenase (NAD+): aldH.
Mandelonitrile <=> Prunasin. Prunasin + H2O <=> Mandelonitrile + D-Glucose (R02558, EC 3.2.1.21). Catalysed by beta-glucosidase: BS27_1163, bgl2 (BS27_1466), bgl4 (BS27_1894), bgl5 (BS27_1898); beta-glucosidase: cldC (BS27_0123), bgl3 (BS27_1642).
Prunasin <=> Amygdalin. Prunasin + D-Glucose <=> Amygdalin + H2O (R02985, EC 3.2.1.21). Catalysed by beta-glucosidase: BS27_1163, bgl2, bgl4, bgl5; beta-glucosidase: cldC, bgl3.
Quercetin <=> Isoquercitrin. Isoquercitrin + H2O <=> Quercetin + beta-D-Glucose (R13065, EC 3.2.1.21). Catalysed by beta-glucosidase: BS27_1163, bgl2, bgl4, bgl5; beta-glucosidase: cldC, bgl3.
Itaconate <=> Itaconyl-CoA. ATP + Itaconate + CoA <=> ADP + Orthophosphate + Itaconyl-CoA (R02404, EC 6.2.1.5). Catalysed by succinyl-CoA synthetase alpha subunit: sucD; succinyl-CoA synthetase beta subunit: sucC.
GTP <=> Guanosine 3'-diphosphate 5'-triphosphate. ATP + GTP <=> AMP + Guanosine 3'-diphosphate 5'-triphosphate (R00429, EC 2.7.6.5). Catalysed by GTP diphosphokinase / guanosine-3',5'-bis(diphosphate) 3'-diphosphatase: relA1 (BS27_1177); GTP pyrophosphokinase: relA2 (BS27_1212).
Guanosine 3'-diphosphate 5'-triphosphate <=> Guanosine 3',5'-bis(diphosphate). Guanosine 3'-diphosphate 5'-triphosphate + H2O <=> Guanosine 3',5'-bis(diphosphate) + Orthophosphate (R03409, EC 3.6.1.11, 3.6.1.40). Catalysed by exopolyphosphatase / guanosine-5'-triphosphate,3'-diphosphate pyrophosphatase: BS27_0736, ppx (BS27_1479).
Guanosine 3',5'-bis(diphosphate) <=> GDP. Guanosine 3',5'-bis(diphosphate) + H2O <=> GDP + Diphosphate (R00336, EC 3.1.7.2). Catalysed by GTP diphosphokinase / guanosine-3',5'-bis(diphosphate) 3'-diphosphatase: relA1.
GDP <=> GTP. GTP + Pyruvate <=> GDP + Phosphoenolpyruvate (R00430, EC 2.7.1.40). Catalysed by pyruvate kinase: pyk.
Guanine <=> GMP. GMP + Diphosphate <=> Guanine + 5-Phospho-alpha-D-ribose 1-diphosphate (R01229, EC 2.4.2.22, 2.4.2.8). Catalysed by hypoxanthine phosphoribosyltransferase: hprT (BS27_1521); xanthine phosphoribosyltransferase: xpt (BS27_0890).
Xanthine <=> Xanthosine 5'-phosphate. Xanthosine 5'-phosphate + Diphosphate <=> Xanthine + 5-Phospho-alpha-D-ribose 1-diphosphate (R02142, EC 2.4.2.22, 2.4.2.8). Catalysed by hypoxanthine phosphoribosyltransferase: hprT; xanthine phosphoribosyltransferase: xpt.
dGTP <=> dGMP. dGTP + H2O <=> dGMP + Diphosphate (R01855, EC 3.6.1.-). Catalysed by XTP/dITP diphosphohydrolase: BS27_0407.
dGTP <=> Deoxyguanosine. dGTP + H2O <=> Deoxyguanosine + Triphosphate (R01856, EC 3.1.5.1). Catalysed by dGTPase: dgt (BS27_0536).
GTP <=> dGTP. GTP + Formate <=> dGTP + CO2 + H2O (R11633, EC 1.1.98.6). Catalysed by ribonucleoside-triphosphate reductase (formate): nrdD (BS27_1471).
Dihydrofolate <=> Folate. Dihydrofolate + NAD+ <=> Folate + NADH + H+ (R02235, EC 1.5.1.3). Catalysed by dihydrofolate reductase: dfrA.
Folate <=> Tetrahydrofolate. Tetrahydrofolate + 2 NAD+ <=> Folate + 2 NADH + 2 H+ (R00937, EC 1.5.1.3). Catalysed by dihydrofolate reductase: dfrA.
Tetrahydrofolate <=> 10-Formyltetrahydrofolate. L-Methionyl-tRNA + 10-Formyltetrahydrofolate <=> Tetrahydrofolate + N-Formylmethionyl-tRNA (R03940, EC 2.1.2.9). Catalysed by methionyl-tRNA formyltransferase: fmt (BS27_1414).
Folate <=> Tetrahydrofolate. Tetrahydrofolate + 2 NADP+ <=> Folate + 2 NADPH + 2 H+ (R00940, EC 1.5.1.3). Catalysed by dihydrofolate reductase: dfrA.
Dihydrofolate <=> Folate. Dihydrofolate + NADP+ <=> Folate + NADPH + H+ (R02236, EC 1.5.1.3). Catalysed by dihydrofolate reductase: dfrA.
L-Methionine <=> Methanethiol. O-Acetyl-L-homoserine + Methanethiol <=> L-Methionine + Acetate (R00651, EC 2.5.1.49). Catalysed by O-acetylhomoserine (thiol)-lyase: metY (BS27_0817).
Adenylyl sulfate <=> P1,P4-Bis(5'-adenosyl)tetraphosphate. Adenylyl sulfate + ATP <=> Sulfate + P1,P4-Bis(5'-adenosyl)tetraphosphate (R01618, EC 2.7.7.53). Catalysed by ATP adenylyltransferase: BS27_1012.
Adenosine <=> Adenine. Adenosine + Orthophosphate <=> Adenine + alpha-D-Ribose 1-phosphate (R01561, EC 2.4.2.1). Catalysed by purine-nucleoside/S-methyl-5'-thioadenosine phosphorylase / adenosine deaminase: BS27_1694.
AMP <=> Adenine. AMP + Diphosphate <=> Adenine + 5-Phospho-alpha-D-ribose 1-diphosphate (R00190, EC 2.4.2.7). Catalysed by adenine phosphoribosyltransferase: apt (BS27_1018).
P1,P4-Bis(5'-adenosyl)tetraphosphate <=> ADP. ADP + ATP <=> Orthophosphate + P1,P4-Bis(5'-adenosyl)tetraphosphate (R00126, EC 2.7.7.53). Catalysed by ATP adenylyltransferase: BS27_1012.
dATP <=> dADP. dATP + Pyruvate <=> dADP + Phosphoenolpyruvate (R01138, EC 2.7.1.40). Catalysed by pyruvate kinase: pyk.
dADP <=> dAMP. ATP + dAMP <=> ADP + dADP (R01547, EC 2.7.4.3). Catalysed by adenylate kinase: adk.
ATP <=> dATP. ATP + Formate <=> dATP + CO2 + H2O (R11634, EC 1.1.98.6). Catalysed by ribonucleoside-triphosphate reductase (formate): nrdD.
1-(5'-Phosphoribosyl)-5-amino-4-imidazolecarboxamide <=> 5-Amino-4-imidazolecarboxyamide. 1-(5'-Phosphoribosyl)-5-amino-4-imidazolecarboxamide + Diphosphate <=> 5-Amino-4-imidazolecarboxyamide + 5-Phospho-alpha-D-ribose 1-diphosphate (R04378, EC 2.4.2.7). Catalysed by adenine phosphoribosyltransferase: apt.
IMP <=> Hypoxanthine. IMP + Diphosphate <=> Hypoxanthine + 5-Phospho-alpha-D-ribose 1-diphosphate (R01132, EC 2.4.2.8). Catalysed by hypoxanthine phosphoribosyltransferase: hprT.
Dimethylallyl diphosphate <=> tRNA containing 6-isopentenyladenosine. Dimethylallyl diphosphate + tRNA adenine <=> Diphosphate + tRNA containing 6-isopentenyladenosine (R01122, EC 2.5.1.75). Catalysed by tRNA dimethylallyltransferase: miaA (BS27_1210).
3-Methyl-2-oxobutanoic acid <=> L-Valine. L-Valine + Pyruvate <=> 3-Methyl-2-oxobutanoic acid + L-Alanine (R01215, EC 2.6.1.66). Catalysed by alanine-synthesizing transaminase: BS27_1001.
2-Oxobutanoate <=> Propanoyl-CoA. 2-Oxobutanoate + CoA <=> Propanoyl-CoA + Formate (R06987, EC 2.3.1.54). Catalysed by formate C-acetyltransferase: pfl.
D-Fructose <=> D-Fructose 6-phosphate. ATP + D-Fructose <=> ADP + D-Fructose 6-phosphate (R00760, EC 2.7.1.4). Catalysed by fructokinase: BS27_1275.
D-Fructose 1-phosphate <=> Glycerone phosphate. D-Fructose 1-phosphate <=> Glycerone phosphate + D-Glyceraldehyde (R02568, EC 4.1.2.13). Catalysed by fructose-bisphosphate aldolase, class II: fba.
D-Fructose <=> D-Fructose 1-phosphate. Protein N(pi)-phospho-L-histidine + D-Fructose <=> Protein histidine + D-Fructose 1-phosphate (R03232, EC 2.7.1.202). Catalysed by fructose PTS system EIIA component: BS27_1405; fructose PTS system EIIB component: BS27_1404; fructose PTS system EIIBC or EIIC component: BS27_1403.
beta-D-Glucose <=> beta-D-Glucose 6-phosphate. ATP + beta-D-Glucose <=> ADP + beta-D-Glucose 6-phosphate (R01600, EC 2.7.1.2). Catalysed by glucokinase: BS27_0166, BS27_0852.
beta-D-Glucose <=> beta-D-Glucose 6-phosphate. Polyphosphate + beta-D-Glucose <=> Polyphosphate + beta-D-Glucose 6-phosphate (R02187, EC 2.7.1.63). Catalysed by polyphosphate glucokinase: BS27_1344.
alpha-D-Glucose <=> Dextrin. Dextrin + H2O <=> D-Glucose + Dextrin (R01791, EC 3.2.1.10). Catalysed by oligo-1,6-glucosidase: agl2 (BS27_0548), agl1 (BS27_1848).
CTP <=> CMP. CTP + H2O <=> CMP + Diphosphate (R00515, EC 3.6.1.-). Catalysed by nucleoside triphosphate pyrophosphatase: BS27_1743.
Cytidine <=> Uridine. Cytidine + H2O <=> Uridine + Ammonia (R01878, EC 3.5.4.5). Catalysed by cytidine deaminase: BS27_0897.
dCTP <=> dUTP. dCTP + H2O <=> dUTP + Ammonia (R02325, EC 3.5.4.13). Catalysed by dCTP deaminase: dcd (BS27_1860).
dUDP <=> dUMP. ATP + dUMP <=> ADP + dUDP (R02098, EC 2.7.4.9). Catalysed by dTMP kinase: tmk.
dUTP <=> UTP. UTP + Formate <=> dUTP + CO2 + H2O (R11635, EC 1.1.98.6). Catalysed by ribonucleoside-triphosphate reductase (formate): nrdD.
CTP <=> dCTP. CTP + Formate <=> dCTP + CO2 + H2O (R11636, EC 1.1.98.6). Catalysed by ribonucleoside-triphosphate reductase (formate): nrdD.
L-Serine <=> Dehydroalanine. L-Serine <=> Dehydroalanine + H2O (R00590, EC 4.3.1.17). Catalysed by L-serine dehydratase: sdaA.
L-Serine <=> L-Cysteine. L-Serine + Hydrogen sulfide <=> L-Cysteine + H2O (R00891, EC 4.2.1.22). Catalysed by cystathionine beta-synthase: cysK.
Chitin <=> N-Acetyl-D-glucosamine. Chitin + H2O <=> N-Acetyl-D-glucosamine + Chitin (R01206, EC 3.2.1.14). Catalysed by chitinase: BS27_0627.
Chitin <=> Chitobiose. Chitin + H2O <=> Chitobiose + Chitin (R02334, EC 3.2.1.14). Catalysed by chitinase: BS27_0627.
Hydroxyproline <=> L-1-Pyrroline-3-hydroxy-5-carboxylate. Hydroxyproline + NAD+ <=> L-1-Pyrroline-3-hydroxy-5-carboxylate + NADH + H+ (R03291, EC 1.5.1.2). Catalysed by pyrroline-5-carboxylate reductase: proC.
Hydroxyproline <=> L-1-Pyrroline-3-hydroxy-5-carboxylate. Hydroxyproline + NADP+ <=> L-1-Pyrroline-3-hydroxy-5-carboxylate + NADPH + H+ (R03293, EC 1.5.1.2). Catalysed by pyrroline-5-carboxylate reductase: proC.
alpha-D-Ribose 1-phosphate <=> D-Ribose 5-phosphate (R01057, EC 5.4.2.2). Catalysed by phosphoglucomutase: pgm.
UMP <=> UTP. UTP + H2O <=> UMP + Diphosphate (R00662, EC 3.6.1.-). Catalysed by nucleoside triphosphate pyrophosphatase: BS27_1743.
UMP <=> Uracil. UMP + Diphosphate <=> Uracil + 5-Phospho-alpha-D-ribose 1-diphosphate (R00966, EC 2.4.2.9). Catalysed by uracil phosphoribosyltransferase: upp (BS27_1771).
Thiamin diphosphate <=> Thiamin triphosphate. Thiamin diphosphate + ADP <=> Thiamin triphosphate + AMP (R11319, EC 2.7.4.3). Catalysed by adenylate kinase: adk.
Inositol 1-phosphate <=> myo-Inositol. Inositol 1-phosphate + H2O <=> myo-Inositol + Orthophosphate (R01185, EC 3.1.3.25). Catalysed by myo-inositol-1(or 4)-monophosphatase: BS27_1400.
meso-2,6-Diaminoheptanedioate <=> UDP-N-acetylmuramoyl-L-alanyl-gamma-D-glutamyl-meso-2,6-diaminopimelate. ATP + UDP-N-acetylmuramoyl-L-alanyl-D-glutamate + meso-2,6-Diaminoheptanedioate <=> ADP + Orthophosphate + UDP-N-acetylmuramoyl-L-alanyl-gamma-D-glutamyl-meso-2,6-diaminopimelate (R02788, EC 6.3.2.13). Catalysed by UDP-N-acetylmuramoyl-L-alanyl-D-glutamate--2,6-diaminopimelate ligase: mur (BS27_1262).

Name of this pathway: Metabolic pathways - Bifidobacterium breve S27
KEGG pathway bbrs01100
